Path2Models BMID000000142367: Valine, leucine and isoleucine degradation
Organism: Escherichia coli O18:K1:H7 (strain IHE3034 / ExPEC)
19 reactions and 20 genes.
The model assigns no subsystems; reactions are grouped by the KEGG pathway of their KEGG reaction, so a group may be only a fragment of its pathway. Arrows are two-way because the pipeline did not curate directions.

reaction | equation | compartment | EC | gene rule | PMID
MNXR341_i: Acetyl-CoA:acetyl-CoA C-acetyltransferase | CoA + acetoacetyl-CoA(4-) <=> 2 acetyl-CoA(4-) | intracellular | 2.3.1.16, 2.3.1.9 | ECOK1_2459 or ECOK1_3248 | -
MNXR342_i: acetyl-CoA:propanoyl-CoA 2-C-acetyltransferase | CoA + 2-methylacetoacetyl-CoA(4-) <=> acetyl-CoA(4-) + propionyl-CoA(4-) | intracellular | 2.3.1.16, 2.3.1.9 | ECOK1_2623 | -
MNXR5605_i: 3-Hydroxyisopentyl-CoA hydro-lyase | H2O + 3-methylbut-2-enoyl-CoA <=> 3-hydroxyisovaleryl-CoA | intracellular | 4.2.1.17 | ECOK1_2622 or ECOK1_4315 | -
MNXR1873_i: (2S,3S)-3-Hydroxy-2-methylbutanoyl-CoA hydro-liase | H2O + 2-methylbut-2-enoyl-CoA <=> (2S,3S)-3-hydroxy-2-methylbutanoyl-CoA(4-) | intracellular | 4.2.1.17 | ECOK1_2622 or ECOK1_4315 | -
MNXR2909_i: (2S,3S)-3-hydroxy-2-methylbutanoyl-CoA:NAD+ oxidoreductase | H(+) + NADH(2-) + 2-methylacetoacetyl-CoA(4-) <=> (2S,3S)-3-hydroxy-2-methylbutanoyl-CoA(4-) + NAD(+) | intracellular | 1.1.1.178, 1.1.1.35 | ECOK1_2622 or ECOK1_4315 | -
MNXR60456_i: enzyme N6-(dihydrolipoyl)lysine:NAD+ oxidoreductase | H(+) + NADH(2-) + Enzyme N6-(lipoyl)lysine <=> dihydrolipoylprotein + NAD(+) | intracellular | 1.8.1.4 | ECOK1_0118 or ECOK1_4549 or ECOK1_0725 or ECOK1_0726 or ECOK1_4547 or ECOK1_4548 or ECOK1_0116 or ECOK1_0117 | -
MNXR59455_i: (S)-2-methylbutanoyl-CoA:enzyme N6-(dihydrolipoyl)lysine S-(2-methylbutanoyl)transferase | dihydrolipoylprotein + 2-methylbutanoyl-CoA <=> CoA + [Dihydrolipoyllysine-residue (2-methylpropanoyl)transferase] S-(2-methylbutanoyl)dihydrolipoyllysine | intracellular | 2.3.1.168 | ECOK1_0118 or ECOK1_4549 | -
MNXR60448_i: R07604 | H(+) + [Dihydrolipoyllysine-residue (2-methylpropanoyl)transferase] S-(2-methylbutanoyl)dihydrolipoyllysine + Thiamine diphosphate <=> 2-Methyl-1-hydroxybutyl-TPP + Enzyme N6-(lipoyl)lysine | intracellular | 1.2.4.4 | ECOK1_0118 or ECOK1_4549 | -
MNXR60447_i: R07603 | 2 H(+) + (S)-3-methyl-2-oxovalerate + Thiamine diphosphate <=> CO(2) + 2-Methyl-1-hydroxybutyl-TPP | intracellular | 1.2.4.4 | ECOK1_0118 or ECOK1_4549 | -
MNXR2960_i: 3-Hydroxy-2-methylpropanoate:NAD+ oxidoreductase | 3-hydroxy-2-isobutyrate + NAD(+) <=> H(+) + NADH(2-) + (S)-methylmalonate semialdehyde | intracellular | 1.1.1.31, 1.1.1.35 | ECOK1_2622 or ECOK1_4315 or MetaCyc_GI9T_4344_MONOMER | -
MNXR30457_i: L-3-amino-isobutanoate:2-oxoglutarate aminotransferase | 2-oxoglutarate + (S)-3-aminoisobutyric acid zwitterion <=> L-glutamate + (S)-methylmalonate semialdehyde | intracellular | 2.6.1.22 | ECOK1_3028 | -
MNXR32586_i: L-Valine:2-oxoglutarate aminotransferase | 3-methyl-2-oxobutanoate + L-glutamate <=> L-valine zwitterion + 2-oxoglutarate | intracellular | 2.6.1.42, 2.6.1.6 | ECOK1_4217 or ECOK1_2523 or ECOK1_4019 or MetaCyc_GI9T_4215_MONOMER | -
MNXR31743_i: L-Isoleucine:2-oxoglutarate aminotransferase | 2-oxoglutarate + L-isoleucine zwitterion <=> (S)-3-methyl-2-oxovalerate + L-glutamate | intracellular | 2.6.1.42, 2.6.1.67 | ECOK1_4217 or MetaCyc_GI9T_4215_MONOMER | -
MNXR5949_i: L-Isoleucine:oxygen oxidoreductase (deaminating) | H2O + L-isoleucine zwitterion + dioxygen <=> NH4(+) + hydrogen peroxide + (S)-3-methyl-2-oxovalerate | intracellular | 1.4.3.2 | ECOK1_4217 | -
MNXR5732_i: L-leucine:NAD+ oxidoreductase (deaminating) | H(+) + NADH(2-) + NH4(+) + 4-methyl-2-oxopentanoate <=> L-leucine zwitterion + H2O + NAD(+) | intracellular | 1.4.1.9 | ECOK1_4217 | -
MNXR31792_i: L-Leucine:2-oxoglutarate aminotransferase | 4-methyl-2-oxopentanoate + L-glutamate <=> L-leucine zwitterion + 2-oxoglutarate | intracellular | 2.6.1.42, 2.6.1.6, 2.6.1.67 | ECOK1_4217 or MetaCyc_GI9T_4215_MONOMER | -
MNXR14818_i: L-Valine:NAD+ oxidoreductase(deaminating) | H(+) + NADH(2-) + NH4(+) + 3-methyl-2-oxobutanoate <=> L-valine zwitterion + H2O + NAD(+) | intracellular | 1.4.1.23, 1.4.1.9 | ECOK1_2523 or ECOK1_4019 or ECOK1_4217 | -
MNXR3604_i: (R)-Methylmalonyl-CoA CoA-carbonylmutase | succinyl-CoA(5-) <=> (R)-methylmalonyl-CoA(5-) | intracellular | 5.4.99.2 | ECOK1_3304 | -
MNXR32870_i: (S)-3-Hydroxyisobutyryl-CoA hydro-lyase | H2O + methacrylyl-CoA <=> (S)-3-hydroxyisobutyryl-CoA | intracellular | 4.2.1.17 | ECOK1_2622 or ECOK1_4315 | -